1624.0 (lanl/friendlyNets): Pantothenate and CoA biosynthesis
Organism: Ligilactobacillus salivarius
11 reactions and 6 genes.
The model file names no subsystems; reactions are grouped by the subsystem or pathway that their identifiers have in BiGG, VMH, KEGG or MetaCyc, so a group may be only a fragment of its pathway.

- apo-ACP + CoA ⇌ Adenosine 3-5-bisphosphate + ACP in the cytosol. CoA:apo-[acyl-carrier-protein] pantetheinephosphotransferase (EC 2.7.8.-, 2.7.8.7), encoded by WP_003699585.1.
- PAN + ATP → ADP + H+ + 4-phosphopantothenate in the cytosol. ATP:pantothenate 4'-phosphotransferase (EC 2.7.1.33), encoded by WP_003701152.1.
- CTP + 4-phosphopantothenate + L-Cysteine → (R)-4'-Phosphopantothenoyl-L-cysteine + PPi + CMP + 2 H+ in the cytosol. (R)-4'-Phosphopantothenate:L-cysteine ligase (EC 6.3.2.5), encoded by WP_003699960.1.
- H+ + (R)-4'-Phosphopantothenoyl-L-cysteine → CO2 + Phosphopantetheine in the cytosol. N-[(R)-4'-Phosphopantothenoyl]-L-cysteine carboxy-lyase (EC 4.1.1.36), encoded by WP_003699960.1.
- Phosphopantetheine + ATP → PPi + Dephospho-CoA in the cytosol. ATP:pantetheine-4'-phosphate adenylyltransferase (EC 2.7.7.3), encoded by WP_003700034.1.
- Dephospho-CoA + ATP → ADP + CoA + H+ in the cytosol. ATP:dephospho-CoA 3'-phosphotransferase (EC 2.7.1.24), encoded by WP_003699783.1.
- ATP + L-Cysteine + 4-phosphopantothenate → PPi + AMP + 2 H+ + (R)-4'-Phosphopantothenoyl-L-cysteine in the cytosol. (R)-4'-Phosphopantothenate:L-cysteine ligase (EC 6.3.2.5, 6.3.2.51), encoded by WP_003699960.1.
- Pantoate + NADP ⇌ 2-Dehydropantoate + NADPH + H+ in the cytosol. (R)-Pantoate:NADP+ 2-oxidoreductase (EC 1.1.1.169), encoded by WP_003701369.1.
- Pantetheine + ATP → ADP + H+ + Phosphopantetheine in the cytosol. ATP:pantothenate 4'-phosphotransferase (EC 2.7.1.33, 2.7.1.34), encoded by WP_003701152.1.
- NADPH + H+ + ALCTT → NADP + 2,3-Dihydroxy-isovalerate in the cytosol. 2,3-Dihydroxy-3-methylbutanoate:NADP+ oxidoreductase (isomerizing) (EC 1.1.1.86), no gene assigned.
- 2,3-Dihydroxy-isovalerate → H2O + 3-Methyl-2-oxobutanoate in the cytosol. 2,3-Dihydroxy-3-methylbutanoate hydro-lyase (EC 4.2.1.9), no gene assigned.

Genes: WP_003699960.1, WP_003699783.1, WP_003700034.1, WP_003699585.1, WP_003701152.1, WP_003701369.1